Ubiquinone and other terpenoid-quinone biosynthesis in Nitrobacter hamburgensis X14
Subsystem of KBase model GCF_000013885.1, a genome-scale metabolic model of Nitrobacter hamburgensis X14. It holds 13 reactions and 7 genes.
The model file names no subsystems; reactions are grouped by the subsystem or pathway that their identifiers have in BiGG, VMH, KEGG or MetaCyc, so a group may be only a fragment of its pathway.

- 4-Hydroxybenzoate + Solanesyl diphosphate <-> PPi + H+ + Nonaprenyl-4-hydroxybenzoate in the cytosol. solanesyl-diphosphate:4-hydroxybenzoate nonaprenyltransferase (EC 2.5.1.39), encoded by NHAM_RS16325.
- 2-Oxoglutarate + L-Tyrosine <-> L-Glutamate + p-hydroxyphenylpyruvate in the cytosol. L-Tyrosine:2-oxoglutarate aminotransferase (EC 2.6.1.1, 2.6.1.5, 2.6.1.57), encoded by (NHAM_RS05630 and NHAM_RS11770) or NHAM_RS03505.
- 4-Hydroxybenzoate + Farnesylfarnesylgeraniol -> PPi + H+ + 3-Octaprenyl-4-hydroxybenzoate in the cytosol. all-trans-octaprenyl-diphosphate:4-hydroxybenzoate 3-octaprenyltransferase (EC 2.5.1.-, 2.5.1.39), encoded by NHAM_RS16325.
- H+ + 3-Octaprenyl-4-hydroxybenzoate -> CO2 + 2-Octaprenylphenol in the cytosol. 3-octaprenyl-4-hydroxybenzoate carboxy-lyase (EC 4.1.1.-), no gene assigned.
- NADPH + O2 + H+ + 2-Octaprenylphenol -> H2O + NADP + 2-Octaprenyl-6-hydroxyphenol in the cytosol. rxn03394 (EC 1.14.13.-), encoded by NHAM_RS00245.
- S-Adenosyl-L-methionine + 2-Octaprenyl-6-hydroxyphenol <-> S-Adenosyl-homocysteine + H+ + 2-Octaprenyl-6-methoxyphenol in the cytosol. S-adenosyl-L-methionine:3-(all-trans-octaprenyl)benzene-1,2-diol 2-O-methyltransferase (EC 2.1.1.222), encoded by NHAM_RS02455.
- S-Adenosyl-L-methionine + 2-Octaprenyl-3-methyl-5-hydroxy-6-methoxy-1,4-benzoquinone <-> S-Adenosyl-homocysteine + H+ + Ubiquinone-8 in the cytosol. 3-demethylubiquinone-9 3-o-methyltransferase (EC 2.1.1.64), encoded by NHAM_RS02455.
- S-Adenosyl-L-methionine + 2-Octaprenyl-6-methoxy-1,4-benzoquinone -> S-Adenosyl-homocysteine + H+ + 2-Octaprenyl-3-methyl-6-methoxy-1,4-benzoquinone in the cytosol. rxn03397_c0 (EC 2.1.1.201), no gene assigned.
- NADPH + O2 + H+ + 2-Octaprenyl-3-methyl-6-methoxy-1,4-benzoquinone -> H2O + NADP + 2-Octaprenyl-3-methyl-5-hydroxy-6-methoxy-1,4-benzoquinone in the cytosol. 2-Octaprenyl-3-methyl-6-methoxy-1,4-benzoquinone ,NADPH2:oxygen oxidoreductase (EC 1.14.13.-), encoded by NHAM_RS00440.
- Chorismate -> Isochorismate in the cytosol. Chorismate hydroxymutase (EC 5.4.4.2, 5.4.99.6), no gene assigned.
- SHCHC -> H2O + Succinylbenzoate in the cytosol. (1R,6R)-6-hydroxy-2-succinylcyclohexa-2,4-diene-1-carboxylate hydrolyase (2-succinylbenzoate-forming) (EC 4.2.1.113), no gene assigned.
- ATP + CoA + Succinylbenzoate -> PPi + AMP + H+ + Succinylbenzoyl-CoA in the cytosol. O-Succinylbenzoate:CoA ligase (AMP-forming) (EC 6.2.1.26), no gene assigned.
- Succinylbenzoyl-CoA -> CoA + 1-4-Dihydroxy-2-naphthoate in the cytosol. O-Succinylbenzoyl-CoA 1,4-dihydroxy-2-naphthoate-lyase (EC 4.1.3.36), no gene assigned.